butanol and isobutanol biosynthesis (engineered) in an organism or community that the file does not name
Subsystem of 2775506928_genes (wtscott31/megasphaera-mjr8396c-gem), a genome-scale metabolic model of an organism or community that the file does not name. It holds 27 reactions and 15 genes.

- H+ + Pyruvate + TPP => CO2 + 2-Hydroxyethyl-ThPP in the cytosol. pyruvate:thiamin diphosphate acetaldehydetransferase (decarboxylating) (EC 2.2.1.6), encoded by 2776381226 or 2776383252. KEGG R00014; MetaNetX MNXR102428.
- NAD + Ethanol <=> H+ + NADH + Acetaldehyde in the cytosol. Ethanol:NAD+ oxidoreductase (EC 1.1.1.1), encoded by 2776383206. KEGG R00754; MetaNetX MNXR95725.
- NAD + D-erythro-3-Methylmalate => CO2 + NADH + 2-Oxobutyrate in the cytosol. (2R,3S)-3-methylmalate:NAD+ oxidoreductase (EC 1.1.1.85), encoded by 2776381975 or 2776383425. KEGG R00994; MetaNetX MNXR106779.
- NAD + Glycerol <=> H+ + NADH + D-Glyceraldehyde in the cytosol. Glycerol:NAD+ oxidoreductase (EC 1.1.1.21), encoded by 2776381394 or 2776381395 or 2776382137 or 2776383206 or 2776383433. KEGG R01036; MetaNetX MNXR95709.
- NAD + Retinol <=> H+ + NADH + Retinal in the cytosol. Retinol:NAD+ oxidoreductase (EC 1.1.1.1), encoded by 2776383206. KEGG R02124; MetaNetX MNXR103439.
- NADH + Mevaldate => NAD + Mevalonic acid in the cytosol. (R)-Mevalonate:NAD+ oxidoreductase (EC 1.1.1.1), encoded by 2776383206. KEGG R02246; MetaNetX MNXR107403.
- H+ + NADH + Propanal <=> NAD + Optal in the cytosol. Propane-1,3-diol:NAD+ 1-oxidoreductase (EC 1.1.1.1), encoded by 2776383206. KEGG R02377; MetaNetX MNXR95727.
- NAD + 2-phenylethanol <=> H+ + NADH + alpha-Tolualdehyde in the cytosol. Phenylethylalcohol:NAD+ oxidoreductase (EC 1.1.1.1), encoded by 2776383206. KEGG R02611; MetaNetX MNXR95722.
- H+ + NADH + Butanal <=> NAD + n-Butanol in the cytosol. rxn02527 (EC 1.1.1.-), encoded by 2776381498 or 2776381810 or 2776382195 or 2776382851 or 2776382938 or 2776382940 or 2776383206. KEGG R03544; MetaNetX MNXR95728.
- H+ + 3MOP => CO2 + 2-Methylbutanal in the cytosol. (3S)-3-Methyl-2-oxopentanoate carboxy-lyase (EC 4.1.1.72), no gene assigned. KEGG R03894; MetaNetX MNXR94925.
- NAD + Tyrosol <=> H+ + NADH + 4-Hydroxyphenylacetaldehyde in the cytosol. 4-Hydroxyphenylethanol:NAD+ oxidoreductase (EC 1.1.1.1), encoded by 2776383206. KEGG R04304; MetaNetX MNXR108795.
- NAD + 3-Isopropylmalate <=> H+ + NADH + 2-isopropyl-3-oxosuccinate in the cytosol. 3-Isopropylmalate:NAD+ oxidoreductase (EC 1.1.1.85), encoded by 2776381975 or 2776383425. KEGG R04426; MetaNetX MNXR100878.
- NAD + 5beta-Cholestane-3alpha,7alpha,26-triol <=> H+ + NADH + 3alpha,7alpha-Dihydroxy-5beta-cholestan-26-al in the cytosol. rxn03282 (EC 1.1.1.1), encoded by 2776383206. KEGG R04805; MetaNetX MNXR109129.
- NAD + 3,4-Dihydroxyphenylethyleneglycol <=> H+ + NADH + 3,4-Dihydroxymandelaldehyde in the cytosol. 3,4-Dihydroxyphenylethyleneglycol:NAD+ oxidoreductase (EC 1.1.1.1), encoded by 2776383206. KEGG R04880; MetaNetX MNXR94833.
- NAD + Isoamyl alcohol <=> H+ + NADH + 3-Methylbutanal in the cytosol. 3-Methylbutanol:NAD(P) oxidoreductase (EC 1.1.1.1), encoded by 2776383206. MetaNetX MNXR95720.
- NAD + 1-Naphthalenemethanol <=> H+ + NADH + 1-Naphthaldehyde in the cytosol. 1-hydroxymethylnaphthalene:NAD+ oxidoreductase (EC 1.1.1.1), encoded by 2776383206. KEGG R06917; MetaNetX MNXR110642.
- NAD + (2-Naphthyl)methanol <=> H+ + NADH + 2-Naphthaldehyde in the cytosol. (2-naphthyl)methanol:NAD+ oxidoreductase (EC 1.1.1.1), encoded by 2776383206. KEGG R06927; MetaNetX MNXR110652.
- H+ + NADH + Chloral hydrate => H2O + NAD + Trichloroethanol in the cytosol. Trichloroethanol:NAD+ oxidoreductase (EC 1.1.1.1), encoded by 2776383206. KEGG R07105; MetaNetX MNXR110813.
- NAD + 3-Isopropylmalate => CO2 + NADH + 4MOP in the cytosol. 3-isopropylmalate dehydrogenase (EC 1.1.1.85), encoded by 2776381975 or 2776383425. KEGG R10052; MetaNetX MNXR113436.
- H+ + 4MOP => CO2 + 3-Methylbutanal in the cytosol. 4-Methyl-2-oxopentanoate decarboxylase (EC 4.1.1.72), no gene assigned. MetaNetX MNXR95033.
- H+ + NADH + Aldophosphamide <=> NAD + Alcophosphamide in the cytosol. alcophosphamide:NAD+ oxidoreductase (EC 1.1.1.1), encoded by 2776383206. KEGG R08281; MetaNetX MNXR111836.
- NAD + 2-Phenyl-1,3-propanediol monocarbamate <=> H+ + NADH + 3-Carbamoyl-2-phenylpropionaldehyde in the cytosol. 2-phenyl-1,3-propanediol monocarbamate:NAD+ oxidoreductase (EC 1.1.1.1), encoded by 2776383206. KEGG R08306; MetaNetX MNXR111858.
- NAD + 4-Hydroxy-5-phenyltetrahydro-1,3-oxazin-2-one <=> H+ + NADH + 5-Phenyl-1,3-oxazinane-2,4-dione in the cytosol. 4-hydroxy-5-phenyltetrahydro-1,3-oxazin-2-one:NAD+ oxidoreductase (EC 1.1.1.1), encoded by 2776383206. KEGG R08310; MetaNetX MNXR111862.
- CO2 + 2-methylpropanal => H+ + 3-Methyl-2-oxobutanoate in the cytosol. 3-Methyl-2-oxobutanoate decarboxylase (EC 4.1.1.72), no gene assigned. MetaNetX MNXR94922.
- H+ + NADH + 2-methylpropanal => NAD + Isobutyl alcohol in the cytosol. aldehyde dehydrogenase (isobutyl alcohol, NAD) (EC 1.1.1.1), encoded by 2776383206. MetaNetX MNXR95718.
- NAD + trans-3-Chloro-2-propene-1-ol <=> H+ + NADH + 3-Chloroallyl aldehyde in the cytosol. trans-3-Chloro-2-propene-1-ol:NAD+ oxidoreductase (EC 1.1.1.1), encoded by 2776383206. KEGG R05233; MetaNetX MNXR109409.
- NAD + cis-3-Chloro-2-propene-1-ol <=> H+ + NADH + cis-3-Chloroallyl aldehyde in the cytosol. cis-3-Chloro-2-propene-1-ol:NAD+ oxidoreductase (EC 1.1.1.1), encoded by 2776383206. KEGG R05234; MetaNetX MNXR109410.